Tepidimicrobiaceae_MAG_06_testmultiplegenomes (TheMEMOLab/SalmonMicrobialGenomeAtlas_SMGA): Urea cycle
Organism: an organism or community that the file does not name
5 reactions and 7 genes.

1. N-acetylglutamate synthase, EC 2.3.1.1
   Acetyl-CoA + L-glutamate -> N-acetyl-L-glutamate(2-) + Coenzyme A + proton  (cytosol)
   Genes: Tepidimicrobiaceae_MAG_06__testmultiplegenomes.RAST.CDS.1778 or Tepidimicrobiaceae_MAG_06__testmultiplegenomes.RAST.CDS.1775 or Tepidimicrobiaceae_MAG_06__testmultiplegenomes.RAST.CDS.1562

2. Acetylornithine deacetylase, reversible
   N(2)-acetyl-L-ornithine + Water <-> Acetate + Ornithine  (cytosol)
   Genes: Tepidimicrobiaceae_MAG_06__testmultiplegenomes.RAST.CDS.355

3. Arginase, EC 3.5.3.1
   L-arginine + Water -> Ornithine + Urea  (cytosol)
   Genes: Tepidimicrobiaceae_MAG_06__testmultiplegenomes.RAST.CDS.1697

4. L-Glutamate 5-Semialdehyde Dehydratase (Spontaneous)
   L-Glutamate 5-semialdehyde -> 1-Pyrroline-5-carboxylate + Water + proton  (cytosol)

5. Spermidine Synthase, EC 2.5.1.16
   S-Adenosylmethioninamine + Putrescine -> 5-Methylthioadenosine + proton + Spermidine  (cytosol)
   Genes: Tepidimicrobiaceae_MAG_06__testmultiplegenomes.RAST.CDS.556 or Tepidimicrobiaceae_MAG_06__testmultiplegenomes.RAST.CDS.1938